EcscoGEM (Sco-GEM): Glycerophospholipid metabolism
Organism: Streptomyces coelicolor A3(2)
21 reactions.
The model file names no subsystems; reactions are grouped by the subsystem or pathway that their identifiers have in BiGG, VMH, KEGG or MetaCyc, so a group may be only a fragment of its pathway.

1. acyl-(acyl carrier protein):phosphate acyltransferase (C12:0) (ACPPAT120)
   Dodecanoyl-[acyl-carrier protein] + H+ + Phosphate → acyl carrier protein + Dodecanoly-phosphate (n-C12:0)  (cytoplasm)

2. acyl-phosphate:glycerol-3-phosphate acyltransferase (C12:0) (APG3PAT120)
   Dodecanoly-phosphate (n-C12:0) + Glycerol 3-phosphate → 1-dodecanoyl-sn-glycerol 3-phosphate + H+ + Phosphate  (cytoplasm)

3. acyl-(acyl carrier protein):phosphate acyltransferase (C14:0) (ACPPAT140)
   H+ + Tetradecanoyl-[acp] + Phosphate → acyl carrier protein + Tetradecanoyl-phosphate (n-C14:0)  (cytoplasm)

4. acyl-phosphate:glycerol-3-phosphate acyltransferase (C14:0) (APG3PAT140)
   Glycerol 3-phosphate + Tetradecanoyl-phosphate (n-C14:0) → 1-tetradecanoyl-sn-glycerol 3-phosphate + H+ + Phosphate  (cytoplasm)

5. acyl-(acyl carrier protein):phosphate acyltransferase (C14:1) (ACPPAT141)
   H+ + Phosphate + cis-tetradec-7-enoyl-[acyl-carrier protein] (n-C14:1) → acyl carrier protein + Tetradecanoyl-phosphate (n-C14:1)  (cytoplasm)

6. acyl-phosphate:glycerol-3-phosphate acyltransferase (C14:1) (APG3PAT141)
   Glycerol 3-phosphate + Tetradecanoyl-phosphate (n-C14:1) → 1-tetradec-7-enoyl-sn-glycerol 3-phosphate + H+ + Phosphate  (cytoplasm)

7. acyl-(acyl carrier protein):phosphate acyltransferase (C16:0) (ACPPAT160)
   H+ + Hexadecanoyl-[acp] + Phosphate → acyl carrier protein + Hexadecanoyl-phosphate (n-C16:0)  (cytoplasm)

8. acyl-phosphate:glycerol-3-phosphate acyltransferase (C16:0) (APG3PAT160)
   Glycerol 3-phosphate + Hexadecanoyl-phosphate (n-C16:0) → 1-hexadecanoyl-sn-glycerol 3-phosphate + H+ + Phosphate  (cytoplasm)

9. acyl-(acyl carrier protein):phosphate acyltransferase (C16:1) (ACPPAT161)
   H+ + cis-hexadec-9-enoyl-[acyl-carrier protein] (n-C16:1) + Phosphate → acyl carrier protein + Hexadecanoyl-phosphate (n-C16:1)  (cytoplasm)

10. acyl-phosphate:glycerol-3-phosphate acyltransferase (C16:1) (APG3PAT161)
   Glycerol 3-phosphate + Hexadecanoyl-phosphate (n-C16:1) → 1-hexadec-9-enoyl-sn-glycerol 3-phosphate + H+ + Phosphate  (cytoplasm)

11. acyl-(acyl carrier protein):phosphate acyltransferase (C18:0) (ACPPAT180)
   H+ + Octadecanoyl-ACP (n-C18:0ACP) + Phosphate → acyl carrier protein + Octadecanoyl-phosphate (n-C18:0)  (cytoplasm)

12. acyl-phosphate:glycerol-3-phosphate acyltransferase (C18:0) (APG3PAT180)
   Glycerol 3-phosphate + Octadecanoyl-phosphate (n-C18:0) → 1-octadecanoyl-sn-glycerol 3-phosphate + H+ + Phosphate  (cytoplasm)

13. acyl-(acyl carrier protein):phosphate acyltransferase (C18:1) (ACPPAT181)
   H+ + cis-octadec-11-enoyl-[acyl-carrier protein] (n-C18:1) + Phosphate → acyl carrier protein + Octadecanoyl-phosphate (n-C18:1)  (cytoplasm)

14. acyl-phosphate:glycerol-3-phosphate acyltransferase (C18:1) (APG3PAT181)
   Glycerol 3-phosphate + Octadecanoyl-phosphate (n-C18:1) → 1-octadec-11-enoyl-sn-glycerol 3-phosphate + H+ + Phosphate  (cytoplasm)

15. Phosphatidate phosphatase (n-C12:0) (PAPA120), EC 3.1.3.4
   H2O + 1,2-didodecanoyl-sn-glycerol 3-phosphate → 1,2-Diacyl-sn-glycerol (didodecanoyl, n-C12:0) + Phosphate  (cytoplasm)

16. Phosphatidate phosphatase (n-C14:0) (PAPA140), EC 3.1.3.4
   H2O + 1,2-ditetradecanoyl-sn-glycerol 3-phosphate → 1,2-Diacyl-sn-glycerol (ditetradecanoyl, n-C14:0) + Phosphate  (cytoplasm)

17. Phosphatidate phosphatase (n-C14:1) (PAPA141), EC 3.1.3.4
   H2O + 1,2-ditetradec-7-enoyl-sn-glycerol 3-phosphate → 1,2-Diacyl-sn-glycerol (ditetradec-7-enoyl, n-C14:1) + Phosphate  (cytoplasm)

18. Phosphatidate phosphatase (n-C16:0) (PAPA160), EC 3.1.3.4
   H2O + 1,2-dihexadecanoyl-sn-glycerol 3-phosphate → 1,2-Diacyl-sn-glycerol (dihexadecanoyl, n-C16:0) + Phosphate  (cytoplasm)

19. Phosphatidate phosphatase (n-C16:1) (PAPA161), EC 3.1.3.4
   H2O + 1,2-dihexadec-9-enoyl-sn-glycerol 3-phosphate → 1,2-Diacyl-sn-glycerol (dihexadec-9-enoyl, n-C16:1) + Phosphate  (cytoplasm)

20. Phosphatidate phosphatase (n-C18:0) (PAPA180), EC 3.1.3.4
   H2O + 1,2-dioctadecanoyl-sn-glycerol 3-phosphate → 1,2-Diacyl-sn-glycerol (dioctadecanoyl, n-C18:0) + Phosphate  (cytoplasm)

21. Phosphatidate phosphatase (n-C18:1) (PAPA181), EC 3.1.3.4
   H2O + 1,2-dioctadec-11-enoyl-sn-glycerol 3-phosphate → 1,2-Diacyl-sn-glycerol (dioctadec-11-enoyl, n-C18:1) + Phosphate  (cytoplasm)